A KEGG organism pathway
Organism: Arthrobacter polaris (Prokaryotes > Bacteria > Actinomycetota > Arthrobacter)
Derived from the reference map by orthology, which does not show that the pathway is active here.
Only part of this genome's gene assignments is listed here.

Reaction sequence 1:
1) ADP => dADP. dADP + Thioredoxin disulfide + H2O <=> Thioredoxin + ADP (R02017, EC 1.17.4.1). Catalysed by ribonucleoside-diphosphate reductase alpha chain: nrdE (J0916_07855); ribonucleoside-diphosphate reductase beta chain: nrdF (J0916_07850).
2) dADP <=> dATP. ATP + dADP <=> ADP + dATP (R01137, EC 2.7.4.6). Catalysed by nucleoside-diphosphate kinase: ndk (J0916_07990).
3) New starting compound: GDP => dGDP. dGDP + Thioredoxin disulfide + H2O <=> GDP + Thioredoxin (R02019, EC 1.17.4.1). Catalysed by ribonucleoside-diphosphate reductase alpha chain: nrdE; ribonucleoside-diphosphate reductase beta chain: nrdF.
4) dGDP <=> dGTP. ATP + dGDP <=> ADP + dGTP (R01857, EC 2.7.4.6). Catalysed by nucleoside-diphosphate kinase: ndk.
5) New starting compound: CDP => dCDP. dCDP + Thioredoxin disulfide + H2O <=> Thioredoxin + CDP (R02024, EC 1.17.4.1). Catalysed by ribonucleoside-diphosphate reductase alpha chain: nrdE; ribonucleoside-diphosphate reductase beta chain: nrdF.
6) dCDP <=> dCTP. ATP + dCDP <=> ADP + dCTP (R02326, EC 2.7.4.6). Catalysed by nucleoside-diphosphate kinase: ndk.
7) New starting compound: UDP <=> dUDP. dUDP + Thioredoxin disulfide + H2O <=> Thioredoxin + UDP (R02018, EC 1.17.4.1). Catalysed by ribonucleoside-diphosphate reductase alpha chain: nrdE; ribonucleoside-diphosphate reductase beta chain: nrdF.
8) dUDP <=> dUTP. ATP + dUDP <=> ADP + dUTP (R02331, EC 2.7.4.6). Catalysed by nucleoside-diphosphate kinase: ndk.

Reaction sequence 2:
1) UDP <=> dUDP. Reaction R02018 (nrdE, nrdF), as in step 7 of reaction sequence 1.
2) dUDP <=> dUTP. Reaction R02331 (ndk), as in step 8 of reaction sequence 1.
3) dUTP => dUMP. dUTP + H2O <=> dUMP + Diphosphate (R02100, EC 3.6.1.23). Catalysed by dUTP diphosphatase: dut (J0916_04855).
4) dUMP => dTMP. dUMP + 5,10-Methylenetetrahydrofolate <=> Dihydrofolate + dTMP (R02101, EC 2.1.1.45). Catalysed by thymidylate synthase: J0916_12420.
5) dTMP => dTDP. ATP + dTMP <=> ADP + dTDP (R02094, EC 2.7.4.9). Catalysed by dTMP kinase: J0916_16780.
6) dTDP <=> dTTP. ATP + dTDP <=> ADP + dTTP (R02093, EC 2.7.4.6). Catalysed by nucleoside-diphosphate kinase: ndk.

Reaction sequence 3:
1) IMP => Xanthosine 5'-phosphate. IMP + NAD+ + H2O <=> Xanthosine 5'-phosphate + NADH + H+ (R01130, EC 1.1.1.205). Catalysed by IMP dehydrogenase: J0916_11835, guaB (J0916_11845).
2) Xanthosine 5'-phosphate => GMP. ATP + Xanthosine 5'-phosphate + Ammonia <=> AMP + Diphosphate + GMP (R01230, EC 6.3.5.2). Catalysed by GMP synthase (glutamine-hydrolysing): guaA (J0916_11815). Alternatively: ATP + Xanthosine 5'-phosphate + L-Glutamine + H2O <=> AMP + Diphosphate + GMP + L-Glutamate (R01231, EC 6.3.5.2). Catalysed by GMP synthase (glutamine-hydrolysing): guaA.
3) GMP <=> GDP. ATP + GMP <=> ADP + GDP (R00332, EC 2.7.4.8). Catalysed by guanylate kinase: gmk (J0916_07555).
4) GDP <=> GTP. ATP + GDP <=> ADP + GTP (R00330, EC 2.7.4.6). Catalysed by nucleoside-diphosphate kinase: ndk.

Reaction sequence 4:
1) UMP <=> UDP. ATP + UMP <=> ADP + UDP (R00158, EC 2.7.4.22). Catalysed by uridylate kinase: J0916_03430.
2) UDP <=> UTP. ATP + UDP <=> ADP + UTP (R00156, EC 2.7.4.6). Catalysed by nucleoside-diphosphate kinase: ndk.
3) UTP => CTP. ATP + UTP + Ammonia <=> ADP + Orthophosphate + CTP (R00571, EC 6.3.4.2). Catalysed by CTP synthase: J0916_04250. Alternatively: ATP + UTP + L-Glutamine + H2O <=> ADP + Orthophosphate + CTP + L-Glutamate (R00573, EC 6.3.4.2). Catalysed by CTP synthase: J0916_04250.
4) CTP <=> CDP. ATP + CDP <=> ADP + CTP (R00570, EC 2.7.4.6). Catalysed by nucleoside-diphosphate kinase: ndk.

Reaction sequence 5 (genes listed for only part of it):
1) AMP => IMP. Reaction R00181.
2) IMP => Inosine. IMP + H2O <=> Inosine + Orthophosphate (R01126, EC 3.1.3.5). Catalysed by 5'-nucleotidase: J0916_13770.
3) From the substrate of step 1: AMP => Adenosine. AMP + H2O <=> Adenosine + Orthophosphate (R00183, EC 3.1.3.5). Catalysed by 5'-nucleotidase: J0916_13770.
4) Adenosine => Inosine. Adenosine + H2O <=> Inosine + Ammonia (R01560, EC 3.5.4.4). Catalysed by adenosine deaminase: J0916_02045.
5) Inosine <=> Hypoxanthine. Inosine + Orthophosphate <=> Hypoxanthine + alpha-D-Ribose 1-phosphate (R01863, EC 2.4.2.1). Catalysed by purine-nucleoside phosphorylase: J0916_02650.
6) Hypoxanthine => Xanthine. Hypoxanthine + NAD+ + H2O <=> Xanthine + NADH + H+ (R01768, EC 1.17.1.4). Catalysed by xanthine dehydrogenase small subunit: J0916_13625; xanthine dehydrogenase large subunit: xdhB (J0916_13620).
7) Xanthine => Urate. Xanthine + NAD+ + H2O <=> Urate + NADH + H+ (R02103, EC 1.17.1.4). Catalysed by xanthine dehydrogenase small subunit: J0916_13625; xanthine dehydrogenase large subunit: xdhB.

Reaction sequence 6 (genes listed for only part of it):
1) IMP => N6-(1,2-Dicarboxyethyl)-AMP. GTP + IMP + L-Aspartate <=> GDP + Orthophosphate + N6-(1,2-Dicarboxyethyl)-AMP (R01135, EC 6.3.4.4). Catalysed by adenylosuccinate synthase: J0916_13705.
2) N6-(1,2-Dicarboxyethyl)-AMP => AMP. N6-(1,2-Dicarboxyethyl)-AMP <=> Fumarate + AMP (R01083, EC 4.3.2.2). Catalysed by adenylosuccinate lyase: purB (J0916_15215).
3) AMP <=> ADP. Reaction R00127 or R00333.
4) ADP <=> ATP. ATP + NDP <=> ADP + Nucleoside triphosphate (R00331, EC 2.7.4.6). Catalysed by nucleoside-diphosphate kinase: ndk.

Reaction sequence 7 (genes listed for only part of it):
1) GMP => Guanosine. GMP + H2O <=> Guanosine + Orthophosphate (R01227, EC 3.1.3.5). Catalysed by 5'-nucleotidase: J0916_13770.
2) Guanosine <=> Guanine. Guanosine + Orthophosphate <=> Guanine + alpha-D-Ribose 1-phosphate (R02147, EC 2.4.2.1). Catalysed by purine-nucleoside phosphorylase: J0916_02650.
3) Guanine => Xanthine. Reaction R01676.
4) Xanthine => Urate. Reaction R02103 (J0916_13625, xdhB), as in step 7 of reaction sequence 5.

Further reactions:
- Adenine <=> AMP. AMP + Diphosphate <=> Adenine + 5-Phospho-alpha-D-ribose 1-diphosphate (R00190, EC 2.4.2.7). Catalysed by adenine phosphoribosyltransferase: J0916_04180.
- Adenine => Hypoxanthine. Adenine + H2O <=> Hypoxanthine + Ammonia (R01244, EC 3.5.4.2). Catalysed by adenine deaminase: J0916_14580.
- Hypoxanthine => IMP. IMP + Diphosphate <=> Hypoxanthine + 5-Phospho-alpha-D-ribose 1-diphosphate (R01132, EC 2.4.2.8). Catalysed by hypoxanthine phosphoribosyltransferase: hpt (J0916_14220).
- GMP => IMP. IMP + Ammonia + NADP+ <=> GMP + NADPH + H+ (R01134, EC 1.7.1.7). Catalysed by GMP reductase: J0916_09870.
- dGTP => Deoxyguanosine. dGTP + H2O <=> Deoxyguanosine + Triphosphate (R01856, EC 3.1.5.1). Catalysed by dGTPase: J0916_03335.
- dGMP => Deoxyguanosine. dGMP + H2O <=> Deoxyguanosine + Orthophosphate (R01968, EC 3.1.3.5). Catalysed by 5'-nucleotidase: J0916_13770.
- Deoxyguanosine <=> Guanine. Deoxyguanosine + Orthophosphate <=> Guanine + 2-Deoxy-D-ribose 1-phosphate (R01969, EC 2.4.2.1). Catalysed by purine-nucleoside phosphorylase: J0916_02650.
- Guanine => GMP. GMP + Diphosphate <=> Guanine + 5-Phospho-alpha-D-ribose 1-diphosphate (R01229, EC 2.4.2.8). Catalysed by hypoxanthine phosphoribosyltransferase: hpt.
- dGMP <=> dGDP. ATP + dGMP <=> ADP + dGDP (R02090, EC 2.7.4.8). Catalysed by guanylate kinase: gmk.
- Uracil => UMP. UMP + Diphosphate <=> Uracil + 5-Phospho-alpha-D-ribose 1-diphosphate (R00966, EC 2.4.2.9). Catalysed by uracil phosphoribosyltransferase: upp (J0916_16455); pyrimidine operon attenuation protein / uracil phosphoribosyltransferase: pyrR (J0916_07590).
- UMP => Uridine. UMP + H2O <=> Uridine + Orthophosphate (R00963, EC 3.1.3.5). Catalysed by 5'-nucleotidase: J0916_13770.
- Uridine => Uracil. Uridine + H2O <=> Uracil + D-Ribose (R01080, EC 3.2.2.3). Catalysed by inosine/uridine nucleosidase: J0916_14160.
- CMP => Cytidine. CMP + H2O <=> Cytidine + Orthophosphate (R00511, EC 3.1.3.5). Catalysed by 5'-nucleotidase: J0916_13770.
- Cytidine => Uridine. Cytidine + H2O <=> Uridine + Ammonia (R01878, EC 3.5.4.5). Catalysed by cytidine deaminase: J0916_02030.
- dUMP => dUDP. ATP + dUMP <=> ADP + dUDP (R02098, EC 2.7.4.9). Catalysed by dTMP kinase: J0916_16780.
- dUMP => Deoxyuridine. dUMP + H2O <=> Deoxyuridine + Orthophosphate (R02102, EC 3.1.3.5). Catalysed by 5'-nucleotidase: J0916_13770.
- Deoxyuridine => dUMP. ATP + Deoxyuridine <=> ADP + dUMP (R02099, EC 2.7.1.21). Catalysed by thymidine kinase: J0916_13775.
- dCMP => Deoxycytidine. dCMP + H2O <=> Deoxycytidine + Orthophosphate (R01664, EC 3.1.3.5). Catalysed by 5'-nucleotidase: J0916_13770.
- Deoxycytidine => Deoxyuridine. Deoxycytidine + H2O <=> Deoxyuridine + Ammonia (R02485, EC 3.5.4.5). Catalysed by cytidine deaminase: J0916_02030.
- dCTP => dUTP. dCTP + H2O <=> dUTP + Ammonia (R02325, EC 3.5.4.13). Catalysed by dCTP deaminase: J0916_00115, dcd (J0916_00120), J0916_15525.
- dTMP => Thymidine. dTMP + H2O <=> Thymidine + Orthophosphate (R01569, EC 3.1.3.5). Catalysed by 5'-nucleotidase: J0916_13770.
- Thymidine => dTMP. ATP + Thymidine <=> ADP + dTMP (R01567, EC 2.7.1.21). Catalysed by thymidine kinase: J0916_13775.
- Thymidine <=> Thymine. Thymidine + Orthophosphate <=> Thymine + 2-Deoxy-D-ribose 1-phosphate (R01570, EC 2.4.2.4). Catalysed by thymidine phosphorylase: J0916_02035.
- dTTP => dTMP. dTTP + H2O <=> dTMP + Diphosphate (R11323, EC 3.6.1.-). Catalysed by nucleoside triphosphate pyrophosphatase: maf (J0916_02730).
- Inosine => Hypoxanthine. Inosine + H2O <=> Hypoxanthine + D-Ribose (R01770, EC 3.2.2.2). Catalysed by inosine/uridine nucleosidase: J0916_14160.
- Adenosine <=> Adenine. Adenosine + Orthophosphate <=> Adenine + alpha-D-Ribose 1-phosphate (R01561, EC 2.4.2.1). Catalysed by purine-nucleoside phosphorylase: J0916_02650.
- Xanthine => Xanthosine 5'-phosphate. Xanthosine 5'-phosphate + Diphosphate <=> Xanthine + 5-Phospho-alpha-D-ribose 1-diphosphate (R02142, EC 2.4.2.8). Catalysed by hypoxanthine phosphoribosyltransferase: hpt.
- Xanthosine 5'-phosphate => Xanthosine. Xanthosine 5'-phosphate + H2O <=> Xanthosine + Orthophosphate (R02719, EC 3.1.3.5). Catalysed by 5'-nucleotidase: J0916_13770.
- Xanthosine <=> Xanthine. Xanthosine + Orthophosphate <=> Xanthine + alpha-D-Ribose 1-phosphate (R02297, EC 2.4.2.1). Catalysed by purine-nucleoside phosphorylase: J0916_02650.
- UTP => UMP. UTP + H2O <=> UMP + Diphosphate (R00662, EC 3.6.1.-). Catalysed by nucleoside triphosphate pyrophosphatase: maf.
- CTP => CMP. CTP + H2O <=> CMP + Diphosphate (R00515, EC 3.6.1.-). Catalysed by nucleoside triphosphate pyrophosphatase: maf.
- XTP => Xanthosine 5'-phosphate. XTP + H2O <=> Xanthosine 5'-phosphate + Diphosphate (R02720, EC 3.6.1.66). Catalysed by XTP/dITP diphosphohydrolase: rdgB (J0916_09465).
- dIDP <=> dITP. ATP + dIDP <=> ADP + dITP (R03530, EC 2.7.4.6). Catalysed by nucleoside-diphosphate kinase: ndk.
- dITP => 2'-Deoxyinosine 5'-phosphate. dITP + H2O <=> 2'-Deoxyinosine 5'-phosphate + Diphosphate (R03531, EC 3.6.1.66). Catalysed by XTP/dITP diphosphohydrolase: rdgB.
- 2'-Deoxyinosine 5'-phosphate => Deoxyinosine. 2'-Deoxyinosine 5'-phosphate + H2O <=> Deoxyinosine + Orthophosphate (R12958, EC 3.1.3.5). Catalysed by 5'-nucleotidase: J0916_13770.
- Deoxyinosine <=> Hypoxanthine. Deoxyinosine + Orthophosphate <=> Hypoxanthine + 2-Deoxy-D-ribose 1-phosphate (R02748, EC 2.4.2.1). Catalysed by purine-nucleoside phosphorylase: J0916_02650.
- IDP <=> ITP. ATP + IDP <=> ADP + ITP (R00722, EC 2.7.4.6). Catalysed by nucleoside-diphosphate kinase: ndk.
- dAMP => Deoxyadenosine. dAMP + H2O <=> Deoxyadenosine + Orthophosphate (R02088, EC 3.1.3.5). Catalysed by 5'-nucleotidase: J0916_13770.
- Deoxyadenosine => Deoxyinosine. Deoxyadenosine + H2O <=> Deoxyinosine + Ammonia (R02556, EC 3.5.4.4). Catalysed by adenosine deaminase: J0916_02045.
- Deoxyadenosine <=> Adenine. Deoxyadenosine + Orthophosphate <=> Adenine + 2-Deoxy-D-ribose 1-phosphate (R02557, EC 2.4.2.1). Catalysed by purine-nucleoside phosphorylase: J0916_02650.

The pathway described above: Nucleotide metabolism - Arthrobacter polaris
KEGG pathway apoa01232
Class: Pathway map

Modules complete in this genome:
- Guanine ribonucleotide biosynthesis, IMP => GDP,GTP (M00050)
- Pyrimidine ribonucleotide biosynthesis, UMP => UDP/UTP,CDP/CTP (M00052)
- Deoxyribonucleotide biosynthesis, ADP/GDP/CDP/UDP => dATP/dGTP/dCTP/dUTP (M00053)
- Pyrimidine deoxyribonucleotide biosynthesis, UDP => dTTP (M00938)
- Adenine ribonucleotide degradation, AMP => Urate (M00958)
